# De Novo Triacylglycerol Biosynthesis TG(22:5(4Z,7Z,10Z,13Z,16Z)/16:0/20:4(8Z,11Z,14Z,17Z)) (SMP0025453, PW026328)

Organism: Homo sapiens
Category: Metabolite Pathway / Metabolic

## Steps
1. NADH + Dihydroxyacetone phosphate + Hydrogen Ion => NAD + Glycerol 3-phosphate; catalyst: Glycerol-3-phosphate dehydrogenase [NAD(+)], cytoplasmic (GPD1)
2. Osbondoyl-CoA + Glycerol 3-phosphate => Coenzyme A + LPA(22:5(4Z,7Z,10Z,13Z,16Z)/0:0); catalyst: Glycerol-3-phosphate acyltransferase 1, mitochondrial (GPAM)
3. Palmityl-CoA + LPA(22:5(4Z,7Z,10Z,13Z,16Z)/0:0) => Coenzyme A + PA(22:5(4Z,7Z,10Z,13Z,16Z)/16:0); catalyst: 1-acyl-sn-glycerol-3-phosphate acyltransferase alpha (AGPAT1)
4. Water + PA(22:5(4Z,7Z,10Z,13Z,16Z)/16:0) => DG(22:5(4Z,7Z,10Z,13Z,16Z)/16:0/0:0) + Phosphate; catalyst: Phosphatidate phosphatase LPIN1 (LPIN1)
5. DG(22:5(4Z,7Z,10Z,13Z,16Z)/16:0/0:0) + Eicosatetraenoyl-CoA => Coenzyme A + TG(22:5(4Z,7Z,10Z,13Z,16Z)/16:0/20:4(8Z,11Z,14Z,17Z)); catalyst: Diacylglycerol O-acyltransferase 1 (DGAT1)

## Linked pathways
Glycolysis via Dihydroxyacetone phosphate

## Proteins
Glycerol-3-phosphate acyltransferase 1, mitochondrial (GPAM, Q9HCL2); Glycerol-3-phosphate dehydrogenase [NAD(+)], cytoplasmic (GPD1, P21695); 1-acyl-sn-glycerol-3-phosphate acyltransferase alpha (AGPAT1, Q99943); Diacylglycerol O-acyltransferase 1 (DGAT1, O75907); Phosphatidate phosphatase LPIN1 (LPIN1, Q14693)

## Metabolites
Coenzyme A; DG(22:5(4Z,7Z,10Z,13Z,16Z)/16:0/0:0); Dihydroxyacetone phosphate; Eicosatetraenoyl-CoA; Glycerol 3-phosphate; Hydrogen Ion; LPA(22:5(4Z,7Z,10Z,13Z,16Z)/0:0); NAD; NADH; Osbondoyl-CoA; PA(22:5(4Z,7Z,10Z,13Z,16Z)/16:0); Palmityl-CoA; Phosphate; TG(22:5(4Z,7Z,10Z,13Z,16Z)/16:0/20:4(8Z,11Z,14Z,17Z)); Water

## Summary
A triglyceride (TG, triacylglycerol, TAG, or triacylglyceride) is an ester derived from glycerol and three fatty acids. Triglycerides are the main constituents of body fat in humans and other animals, as well as vegetable fat. They are also present in the blood to enable the bidirectional transference of adipose fat and blood glucose from the liver, and are a major component of human skin oils. (Wikipedia) De novo biosynthesis of triglycerides is also known as the phosphatidic acid pathway, and it is mainly associated with the liver and adipose tissue. All membrane-localized enzymes are coloured dark green in the image. First, dihydroxyacetone phosphate (or glycerone phosphate) from glycolysis is used by the cytosolic enzyme glycerol-3-phosphate dehydrogenase [NAD(+)] to synthesize sn-glycerol 3-phosphate. Second, the mitochondrial outer membrane enzyme glycerol-3-phosphate acyltransferase esterifies an acyl-group to the sn-1 position of sn-glycerol 3-phosphate to form 1-acyl-sn-glycerol 3-phosphate (lysophosphatidic acid or LPA). The next three steps are localized to the endoplasmic reticulum membrane. The enzyme 1-acyl-sn-glycerol-3-phosphate acyltransferase converts LPA into phosphatidic acid (1,2-diacyl-sn-glycerol 3-phosphate) by esterifying an acyl-group to the sn-2 position of the glycerol backbone. Next, magnesium-dependent phosphatidate phosphatase catalyzes the conversion of phosphatidic acid into diacylglycerol. Last, the enzyme diacylglycerol O-acyltransferase synthesizes triacylglycerol from diacylglycerol and a fatty acyl-CoA.

## References
PMID 18238778, PMID 21873652, PMID 16214399, PMID 8944226, PMID 24549054, PMID 7772607, PMID 14702039, PMID 17974005